Exopolysaccharide biosynthesis - Mycobacteroides abscessus subsp. massiliense GO 06
KEGG pathway mmv00543
Organism: Mycobacteroides abscessus subsp. massiliense GO 06 (Prokaryotes > Bacteria > Actinomycetota > Mycobacteroides)
Projected from a reference pathway through KEGG orthologs, so not all of it need apply to this organism.
Class: Metabolism > Glycan biosynthesis and metabolism

Extracellular polysaccharides or exopolysaccharides (EPS) are diverse macromolecules synthesized by microorganisms and secreted into the surrounding environment. Major parts of biofilms for bacterial communities are formed by exopolysaccharides, such as colonic acid, alginate, Psl polysaccharide, poly-N-acetyl-glucosamine and vibrio polysaccharide. Other examples of EPSs include amylovoran and stewartan in plant-pathogenic bacteria, as well as industrially used xanthan.

Genes
MYCMA_0772: UDP-phosphate alpha-N-acetylglucosaminyl 1-phosphate transferase [K02851; EC 2.7.8.33, 2.7.8.35]
